AGORA 1.03 Butyrivibrio crossotus DSM 2876: Urea cycle
Organism: Butyrivibrio crossotus DSM 2876
6 reactions and 5 genes.

1. N-acetylglutamate synthase (ACGS), EC 2.3.1.1
   Acetyl-CoA + L-glutamate(1-) => N-acetyl-L-glutamate(2-) + CoA + H+  (cytosol)
   Genes: 511680.4.peg.1679

2. N-acetyl-g-glutamyl-phosphate reductase (AGPR), EC 1.2.1.38
   2-acetamido-5-oxopentanoate + NADP+ + phosphate <=> N-acetyl-L-gamma-glutamyl phosphate(3-) + H+ + NADPH  (cytosol)
   Genes: 511680.4.peg.882

3. L-Glutamate 5-Semialdehyde Dehydratase (Spontaneous) (G5SADs)
   L-Glutamate 5-semialdehyde => 1-Pyrroline-5-carboxylate + H2O + H+  (cytosol)

4. ornithine carbamoyltransferase (OCBT), EC 2.1.3.3
   Carbamoyl phosphate + Ornithine <=> L-citrulline + H+ + phosphate  (cytosol)
   Genes: 511680.4.peg.1320

5. Ornithine Decarboxylase (ORNDC), EC 4.1.1.17
   H+ + Ornithine => CO2 + Putrescine  (cytosol)
   Genes: 511680.4.peg.2352

6. Spermidine Synthase (SPMS), EC 2.5.1.16
   S-Adenosylmethioninamine + Putrescine => 5-Methylthioadenosine + H+ + Spermidine  (cytosol)
   Genes: 511680.4.peg.1872

Genes: 511680.4.peg.1679, 511680.4.peg.882, 511680.4.peg.1320, 511680.4.peg.2352, 511680.4.peg.1872